One subsystem of Prokaryote_Universal (emmamglass/reconstructor), a genome-scale metabolic model of an organism or community that the file does not name: 4 reactions.
The model file names no subsystems; reactions are grouped by the subsystem or pathway that their identifiers have in BiGG, VMH, KEGG or MetaCyc, so a group may be only a fragment of its pathway.

reaction | equation | compartment | EC | gene rule | PMID
TEICHOICSYN5-RXN | (Gro-P)n-Gro-P-ManNAc-GlcNAc-PP-undecaprenol + UDP-GLUCOSE ⇌ UDP + 4-O-{poly[(2R)-2-alpha-D-glucosyl-1-glycerophospho]-(2R)-glycerophospho}-N-acetyl-beta-D-mannosaminyl-(1->4)-N-acetyl-alpha-D-glucosaminyl-diphospho-ditrans,octacis-undecaprenol | cytosol | 2.4.1.52 | - | -
rxn43295_c | UDP-glucose + (Gro-P)n-Gro-P-ManNAc-GlcNAc-PP-undecaprenol ⇌ UDP + 4-O-{poly[(2R)-2-alpha-D-glucosyl-1-glycerophospho]-(2R)-glycerophospho}-N-acetyl-beta-D-mannosaminyl-(1->4)-N-acetyl-alpha-D-glucosaminyl-diphospho-ditrans,octacis-undecaprenol | cytosol | 2.4.1.52 | - | -
rxn43493_c | 4-O-{poly[(2R)-2-alpha-D-glucosyl-1-glycerophospho]-(2R)-glycerophospho}-N-acetyl-beta-D-mannosaminyl-(1->4)-N-acetyl-alpha-D-glucosaminyl-diphospho-ditrans,octacis-undecaprenol + 1-Phosphatidyl-2-O-D-Ala-Glycerol ⇌ D-Alanyl-alanyl-poly(glycerolphosphate) + L-1-PHOSPHATIDYL-GLYCEROL | cytosol | - | - | -
rxn43297_c | H2O + D-Alanyl-alanyl-poly(glycerolphosphate) + GlcNAc-(1->4)-MurNAc-pentapeptide-diphosphoundecaprenol ⇌ H+ + Bactoprenyl diphosphate + (2Z,6Z,10Z,14Z,18Z,22Z,26Z,30Z,34E,38E)-3,7,11,15,19,23,27,31,35,39,43-undecamethyltetratetraconta-2,6,10,14,18,22,26,30,34,38,42-undecaen-1-yl phosphate + Gro-P-Teichoic-peptidoglycan | cytosol | - | - | -

Subsystem: poly(glycerol phosphate) wall teichoic acid biosynthesis